One subsystem of 767031.3 (emmamglass/PATHGENN), a genome-scale metabolic model of Prevotella denticola F0289: 5 reactions and 10 genes.
The model file names no subsystems; reactions are grouped by the subsystem or pathway that their identifiers have in BiGG, VMH, KEGG or MetaCyc, so a group may be only a fragment of its pathway.
Identifiers like pdn:HMPREF9137_0601 are KEGG genes, often of other species, which seem to stand in for this genome's matching genes.

- Succinate + Q ⇌ Fumarate + QH2 in the cytosol. Complex_II (EC 1.3.5.1), encoded by pdn:HMPREF9137_0601 or pdn:HMPREF9137_0600 or lct:BI355_0451 or caba:SBC2_75270 or pdn:HMPREF9137_0599.
- L-Malate ⇌ H2O + Fumarate in the cytosol. Fumarate Hydratase (EC 4.2.1.2), encoded by pdn:HMPREF9137_2215.
- ATP + CoA + Succinate ⇌ ADP + Phosphate + Succinyl-CoA in the cytosol. Succinate Thiokinase (EC 6.2.1.5), encoded by pdn:HMPREF9137_1091 or pdn:HMPREF9137_1090.
- NAD + L-Malate ⇌ NADH + Oxaloacetate + H+ in the cytosol. Malate Dehydrogenase (Nad) (EC 1.1.1.299, 1.1.1.37), encoded by pdn:HMPREF9137_0880.
- ATP + Pyruvate + H2CO3 → ADP + Phosphate + Oxaloacetate + H+ in the cytosol. Pyruvic Carboxylase (EC 6.4.1.1), encoded by pdn:HMPREF9137_2105.

Genes: pdn:HMPREF9137_0601, pdn:HMPREF9137_0600, lct:BI355_0451, caba:SBC2_75270, pdn:HMPREF9137_0599, pdn:HMPREF9137_1091, pdn:HMPREF9137_1090, pdn:HMPREF9137_0880, pdn:HMPREF9137_2105, pdn:HMPREF9137_2215

Subsystem: Citrate cycle (TCA cycle)